Phenylalanine, tyrosine and tryptophan biosynthesis in an organism or community that the file does not name
Subsystem of bin77.mdl (vicru93/Community-scale-metabolic-modelling-in-AD), a genome-scale metabolic model of an organism or community that the file does not name. It holds 5 reactions and 5 genes.
The model file names no subsystems; reactions are grouped by the subsystem or pathway that their identifiers have in BiGG, VMH, KEGG or MetaCyc, so a group may be only a fragment of its pathway.

1. Shikimate:NADP+ 3-oxidoreductase (rxn01740_c0), EC 1.1.1.282, 1.1.1.25
   NADP + Shikimate <-> NADPH + H+ + 3-Dehydroshikimate  (cytosol)
   Genes: bin77.fa_assembly.RAST.CDS.130 and bin77.fa_assembly.RAST.CDS.130_mRNA

2. L-arogenate:2-oxoglutarate aminotransferase (rxn01270_c0), EC 2.6.1.57, 2.6.1.78
   Oxaloacetate + Pretyrosine <-> L-Aspartate + Prephenate  (cytosol)
   Genes: bin77.fa_assembly.RAST.CDS.1243

3. 3-Dehydroquinate hydro-lyase (rxn02213_c0), EC 4.2.1.10
   5-Dehydroquinate -> H2O + 3-Dehydroshikimate  (cytosol)
   Genes: bin77.fa_assembly.RAST.CDS.708 and bin77.fa_assembly.RAST.CDS.708_mRNA

4. Chorismate pyruvatemutase (rxn01256_c0), EC 5.4.99.5
   Chorismate -> Prephenate  (cytosol)

5. L-arogenate hydro-lyase (decarboxylating; L-phenylalanine-forming) (rxn00490_c0), EC 4.2.1.91, 4.2.1.51
   H+ + Pretyrosine -> H2O + CO2 + L-Phenylalanine  (cytosol)

Genes: bin77.fa_assembly.RAST.CDS.130, bin77.fa_assembly.RAST.CDS.130_mRNA, bin77.fa_assembly.RAST.CDS.1243, bin77.fa_assembly.RAST.CDS.708, bin77.fa_assembly.RAST.CDS.708_mRNA